tmpcompute (MatheusAmorim7/archivesforfastcore): Bile acid synthesis
Organism: an organism or community that the file does not name
18 reactions.
The model file names no subsystems; reactions are grouped by the subsystem or pathway that their identifiers have in BiGG, VMH, KEGG or MetaCyc, so a group may be only a fragment of its pathway.

1. r0301
   ATP(c) + Xanthosine-5P(c) + NH3(c) -> AMP(c) + PPi(c) + GMP(c)  (cyto)

2. Chenodeoxycholate:CoA ligase (AMP-forming) Bile acid biosynthesis EC:6.2.1.7, EC 6.2.1.3
   ATP(c) + CoA(c) + Chenodiol(c) <-> AMP(c) + PPi(c) + Chenodeoxycholoyl-CoA(c)  (cyto)

3. Glycine N-choloyltransferase EC:2.3.1.65
   Chenodeoxycholoyl-CoA(c) + Glycine(c) <-> CoA(c) + Glycochenodeoxycholate(c)  (cyto)

4. Choloyl-CoA:glycine N-choloyltransferase Bile acid biosynthesis / Taurine and hypotaurine metabolism EC:2.3.1.65
   Choloyl-CoA(c) + Glycine(c) <-> CoA(c) + Glycocholate(c)  (cyto)

5. Choloyl-CoA:glycine N-choloyltransferase Bile acid biosynthesis / Taurine and hypotaurine metabolism EC:2.3.1.65
   Choloyl-CoA(c) + Taurine(c) <-> CoA(c) + Taurocholate(c)  (cyto)

6. Cholate:CoA ligase (AMP-forming) Bile acid biosynthesis EC:6.2.1.7
   ATP(r) + Cholate(r) + CoA(r) <-> AMP(r) + PPi(r) + Choloyl-CoA(r)  (golErMi)

7. Chenodeoxycholate:CoA ligase (AMP-forming) Bile acid biosynthesis EC:6.2.1.7, EC 6.2.1.3
   ATP(r) + CoA(r) + Chenodiol(r) <-> AMP(r) + PPi(r) + Chenodeoxycholoyl-CoA(r)  (golErMi)

8. Cholest-5-ene-3beta,7alpha-diol:NAD+ 3-oxidoreductase Bile acid biosynthesis EC:1.1.1.181
   7alpha-Hydroxycholesterol(r) + NADP+(r) <-> 7alpha-Hydroxycholest-4-en-3-one(r) + NADPH(r)  (golErMi)

9. Propanoyl Coenzyme A:Acetyl Coenzyme A C-Acyltransferase Bile Acid Biosynthesis
   Propanoyl-CoA(p) + Chenodeoxycholoyl-CoA(p) <-> CoA(p) + 3alpha,7alpha-Dihydroxy-5beta-cholestanoyl-CoA(p) + H2O(p)  (peroxy)

10. (24R,25R)-3alpha,7alpha,12alpha,24-tetrahydroxy-5beta-cholestanoyl- CoA hydro-lyase Bile acid biosynthesis EC:4.2.1.107
   3alpha,7alpha,12alpha,24-Tetrahydroxy-5beta-cholestanoyl-CoA(p) <-> 3alpha,7alpha,12alpha-Trihydroxy-5beta-cholest-24-enoyl-CoA(p) + H2O(p)  (peroxy)

11. Acyl-Coenzyme A dehydrogenase family, member 9 Bile acid biosynthesis EC:1.3.3.6
   O2(p) + 3alpha,7alpha,12alpha-Trihydroxy-5beta-cholestanoyl-CoA(p) -> 3alpha,7alpha,12alpha-Trihydroxy-5beta-cholest-24-enoyl-CoA(p) + H2O2(p)  (peroxy)

12. Alcohol dehydrogenase Bile acid biosynthesis EC:1.1.1.1
   5beta-Cholestane-3alpha,7alpha,26-triol(c) + NAD+(c) <-> 3alpha,7alpha-Dihydroxy-5beta-cholestan-26-al(c) + NADH(c)  (cyto)

13. 3Alpha, 7Alpha-Dihydroxy-5Beta-Cholestan-26-Al:NAD+ Oxidoreductase Bile Acid Biosynthesis
   3alpha,7alpha-Dihydroxy-5beta-cholestan-26-al(c) + NAD+(c) + H2O(c) <-> NADH(c) + 3alpha,7alpha-Dihydroxy-5beta-cholestanate(c)  (cyto)

14. Hydroxysteroid (17-beta) dehydrogenase 4 Bile acid biosynthesis EC:1.1.1.35
   3alpha,7alpha,12alpha,24-Tetrahydroxy-5beta-cholestanoyl-CoA(p) + NAD+(p) -> 3alpha,7alpha,12alpha-Trihydroxy-5beta-24-oxocholestanoyl-CoA(p) + NADH(p)  (peroxy)

15. Active transport
   7alpha,12alpha-Dihydroxycholest-4-en-3-one(r) [golErMi] + 2 ATP(r) [golErMi] + 2 H2O(r) [golErMi] -> 7alpha,12alpha-Dihydroxycholest-4-en-3-one(c) [cyto] + 2 ADP(r) [golErMi] + 2 Pi(r) [golErMi]

16. 5Beta-Cholestane-3Alpha, 7Alpha, 12Alpha-Triol, NADPH:Oxygen Oxidoreductase (26-Hydroxylating) Bile Acid Biosynthesis
   3alpha,7alpha,12alpha-Trihydroxycoprostane(c) + NADPH(c) + O2(c) <-> 5beta-Cholestane-3alpha,7alpha,12alpha,26-tetrol(c) + H2O(c) + NADP+(c)  (cyto)

17. 3alpha,7alpha-Dihydroxy-5beta-cholestane:NADP+ oxidoreductase (B-specific); 3alpha,7alpha-Dihydroxy-5beta-cholestane:NADP+ oxidoreductase Bile acid biosynthesis EC:1.1.1.50
   5beta-Cholestane-3alpha,7alpha-diol(c) + NADP+(c) <-> 7alpha-Hydroxy-5beta-cholestan-3-one(c) + NADPH(c)  (cyto)

18. 3alpha,7alpha,12alpha-Trihydroxy-5beta-cholestane:NADP+ oxidoreductase (B-specific); 3alpha,7alpha,12alpha-Trihydroxy-5beta-cholestane:NADP+ oxidoreductase Bile acid biosynthesis EC:1.1.1.50
   3alpha,7alpha,12alpha-Trihydroxycoprostane(c) + NADP+(c) <-> NADPH(c) + 7alpha,12alpha-Dihydroxy-5beta-cholestan-3-one(c)  (cyto)